One subsystem of AGORA2 Escherichia coli KTE162, a genome-scale metabolic model of Escherichia coli KTE162, version 2.01: 6 reactions and 2 genes.

1. 7-alpha-hydroxysteroid dehydrogenase
   Cholate + NAD+ <=> 3alpha,12alpha-Dihydroxy-7-oxo-5beta-cholanate + H+ + NADH  (cytosol)

2. 7-alpha hydroxysteroid dehydrogenase, NAD+ dependent, cholate specific, periplasmatic
   Cholate [periplasm] + NAD+ [cytosol] <=> 3alpha,12alpha-Dihydroxy-7-oxo-5beta-cholanate [periplasm] + H+ [cytosol] + NADH [cytosol]

3. 7-alpha hydroxysteroid dehydrogenase, NAD+ dependent, chenodeoxycholate specific, periplasmatic
   chenodeoxycholate [periplasm] + NAD+ [cytosol] <=> 7-Dehydrochenodeoxycholate [periplasm] + H+ [cytosol] + NADH [cytosol]

4. Glycodeoxycholate hydrolysis by bile salt hydrolase (EC 3.5.1.24), periplasmatic
   Glycodeoxycholic Acid + H2O => deoxycholic acid + Glycine + H+  (periplasm)

5. rxn03289
   3alpha,7alpha,12alpha,24-Tetrahydroxy-5beta-cholestanoyl-CoA + NAD+ <=> 3alpha,7alpha,12alpha-trihydroxy-24-oxo-5beta-cholestan-26-oyl-CoA(4-) + H+ + NADH  (cytosol)
   Genes: A31I_RS10195 or A31I_RS02570

6. Taurodeoxycholate hydrolysis by bile salt hydrolase (EC 3.5.1.24), periplasmatic
   H2O + Taurodeoxycholic acid => deoxycholic acid + Taurine  (periplasm)

Subsystem: Bile acid metabolism